Cardiolipin Biosynthesis CL(8:0/11:0/18:2(9Z,11Z)/i-21:0) (SMP0304713)

Organism: Mus musculus
Category: Metabolite Pathway / Metabolic

Summary
Cardiolipin (CL) is an important component of the inner mitochondrial membrane where it constitutes about 20% of the total lipid composition. It is essential for the optimal function of numerous enzymes that are involved in mitochondrial energy metabolism (Wikipedia). Cardiolipin biosynthesis occurs mainly in the mitochondria, but there also exists an alternative synthesis route for CDP-diacylglycerol that takes place in the endoplasmic reticulum. This second route may supplement this pathway. All membrane-localized enzymes are coloured dark green in the image. First, dihydroxyacetone phosphate (or glycerone phosphate) from glycolysis is used by the cytosolic enzyme glycerol-3-phosphate dehydrogenase [NAD(+)] to synthesize sn-glycerol 3-phosphate. Second, the mitochondrial outer membrane enzyme glycerol-3-phosphate acyltransferase esterifies an acyl-group to the sn-1 position of sn-glycerol 3-phosphate to form 1-acyl-sn-glycerol 3-phosphate (lysophosphatidic acid or LPA). Third, the enzyme 1-acyl-sn-glycerol-3-phosphate acyltransferase converts LPA into phosphatidic acid (PA or 1,2-diacyl-sn-glycerol 3-phosphate) by esterifying an acyl-group to the sn-2 position of the glycerol backbone. PA is then transferred to the inner mitochondrial membrane to continue cardiolipin synthesis. Fourth, magnesium-dependent phosphatidate cytidylyltransferase catalyzes the conversion of PA into CDP-diacylglycerol. Fifth, CDP-diacylglycerol--glycerol-3-phosphate 3-phosphatidyltransferase synthesizes phosphatidylglycerophosphate (PGP). Sixth, phosphatidylglycerophosphatase and protein-tyrosine phosphatase dephosphorylates PGP to form phosphatidylglycerol (PG). Last, cardiolipin synthase catalyzes the synthesis of cardiolipin by transferring a phosphatidyl group from a second CDP-diacylglycerol to PG. It requires a divalent metal cation cofactor.

References
PMID 3027100, PMID 3755721, PMID 3015943, PMID 1721057, PMID 16682971, PMID 16141072